Lactobacillus oris strain J-1 (Tjmoutinho/Lactobacillus): Starch and sucrose metabolism
Organism: Limosilactobacillus oris
10 reactions and 11 genes.
The model file names no subsystems; reactions are grouped by the subsystem or pathway that their identifiers have in BiGG, VMH, KEGG or MetaCyc, so a group may be only a fragment of its pathway.

1. alpha,alpha-Trehalose:orthophosphate beta-D-glucosyltransferase (rxn01966_c), EC 2.4.1.64
   Phosphate + TRHL <-> D-Glucose + beta-D-Glucose 1-phosphate  (cytosol)
   Genes: 1632_._6_._peg_._1073 or 1632_._6_._peg_._1906

2. Maltose:phosphate 1-beta-D-glucosyltransferase (rxn01132_c), EC 2.4.1.8
   Phosphate + Maltose <-> D-Glucose + beta-D-Glucose 1-phosphate  (cytosol)
   Genes: 1632_._6_._peg_._1073 or 1632_._6_._peg_._1906

3. alpha,alpha-Trehalose-6-phosphate phosphoglucohydrolase (rxn00606_c), EC 3.2.1.122, 3.2.1.93
   H2O + Trehalose 6-phosphate <-> D-Glucose + D-glucose-6-phosphate  (cytosol)
   Genes: 1632_._6_._peg_._2820

4. Maltodextrin glucosidase (maltotriose) (rxn05746_c), EC 2.4.1.8, 3.2.1.20
   H2O + Amylotriose <-> D-Glucose + Maltose  (cytosol)
   Genes: 1632_._6_._peg_._15

5. Dextrin 6-alpha-D-glucanohydrolase (rxn06094_c), EC 3.2.1.33
   H2O + Starch <-> D-Glucose + Amylose  (cytosol)
   Genes: 1632_._6_._peg_._668

6. maltose glucohydrolase (rxn00022_c), EC 3.2.1.20
   H2O + Maltose -> 2 D-Glucose  (cytosol)
   Genes: 1632_._6_._peg_._15 or 1632_._6_._peg_._12

7. beta-D-Glucose 1-phosphate 1,6-phosphomutase (rxn01967_c), EC 5.4.2.6
   beta-D-Glucose 1-phosphate <-> beta-D-Glucose 6-phosphate  (cytosol)
   Genes: (1632_._6_._peg_._1072 or 1632_._6_._peg_._1905) or (1632_._6_._peg_._1072 or 1632_._6_._peg_._1905)

8. cellobiose glucohydrolase (rxn00020_c), EC 3.2.1.21
   H2O + CELB -> 2 beta-D-Glucose  (cytosol)
   Genes: 1632_._6_._peg_._1474 or 1632_._6_._peg_._673

9. cellobiose glucohydrolase (rxn00222_c), EC 3.2.1.21, 3.2.1.74
   H2O + CELB -> 2 D-Glucose  (cytosol)
   Genes: 1632_._6_._peg_._1474 or 1632_._6_._peg_._673

10. sucrose:phosphate alpha-D-glucosyltransferase (rxn00577_c), EC 2.4.1.7
   Phosphate + Sucrose <-> D-Fructose + Glucose-1-phosphate  (cytosol)
   Genes: 1632_._6_._peg_._247